Synechocystis sp. PCC 6803 (krotlkpt/syn6803): Transport, Outer Membrane Porin
Organism: Synechocystis sp. PCC 6803
29 reactions and 11 genes.
The model file names no subsystems; reactions are grouped by the subsystem or pathway that their identifiers have in BiGG, VMH, KEGG or MetaCyc, so a group may be only a fragment of its pathway.

1. Proton transport via diffusion (extracellular to periplasm) (Htex)
   H+ [extracellular space] <-> H+ [periplasm]
   Genes: slr1908 or slr1841 or sll1271 or sll1272 or sll0772 or slr0042 or sll1550

2. Oxygen transport via diffusion (extracellular to periplasm) (O2tex)
   Oxygen [extracellular space] <-> Oxygen [periplasm]

3. CO2 transport via diffusion (extracellular to periplasm) (CO2tex)
   CO2 [extracellular space] <-> CO2 [periplasm]

4. H2O transport via diffusion (extracellular to periplasm) (H2Otex)
   H2O [extracellular space] <-> H2O [periplasm]
   Genes: slr1908 or slr1841 or sll1271 or sll1272 or sll0772 or slr0042 or sll1550 or slr2057

5. Sodium transport via diffusion (extracellular to periplasm) (NAtex)
   Sodium [extracellular space] <-> Sodium [periplasm]
   Genes: slr1908 or slr1841 or sll1271 or sll1272 or sll0772 or slr0042 or sll1550 or slr1908 or slr1841 or sll1271 or sll1272 or sll0772 or slr0042 or sll1550

6. Glucose transport via diffusion (extracellular to periplasm) (GLCtex)
   D-Glucose [extracellular space] <-> D-Glucose [periplasm]
   Genes: slr1908 or slr1841 or sll1271 or sll1272 or sll0772 or slr0042 or sll1550

7. L-glutamine transport via diffusion (extracellular to periplasm) (GLNtex)
   L-Glutamine [extracellular space] <-> L-Glutamine [periplasm]
   Genes: slr1908 or slr1841 or sll1271 or sll1272 or sll0772 or slr0042 or sll1550

8. L-arginine transport via diffusion (extracellular to periplasm) (ARGtex)
   L-Arginine [extracellular space] + H+ [periplasm] <-> L-Arginine [periplasm] + H+ [extracellular space]
   Genes: slr1908 or slr1841 or sll1271 or sll1272 or sll0772 or slr0042 or sll1550

9. L-histidine transport via diffusion (extracellular to periplasm) (HIStex)
   L-Histidine [extracellular space] <-> L-Histidine [periplasm]
   Genes: slr1908 or slr1841 or sll1271 or sll1272 or sll0772 or slr0042 or sll1550

10. Urea transport via diffusion (extracellular to periplasm) (UREAtex)
   Urea [extracellular space] <-> Urea [periplasm]
   Genes: slr1908 or slr1841 or sll1271 or sll1272 or sll0772 or slr0042 or sll1550

11. Nitrate transport via diffusion (extracellular to periplasm) (NO3tex)
   Nitrate [extracellular space] <-> Nitrate [periplasm]
   Genes: slr1908 or slr1841 or sll1271 or sll1272 or sll0772 or slr0042 or sll1550

12. Ammonia transport via diffusion (extracellular to periplasm) (NH4tex)
   NH4+ [extracellular space] <-> NH4+ [periplasm]
   Genes: slr1908 or slr1841 or sll1271 or sll1272 or sll0772 or slr0042 or sll1550

13. Sulfate transport via diffusion (extracellular to periplasm) (SO4tex)
   Sulfate [extracellular space] + 2 H+ [extracellular space] <-> Sulfate [periplasm] + 2 H+ [periplasm]
   Genes: slr1908 or slr1841 or sll1271 or sll1272 or sll0772 or slr0042 or sll1550

14. Phosphate transport via diffusion (extracellular to periplasm) (PItex)
   Orthophosphate [extracellular space] + 2 H+ [extracellular space] <-> Orthophosphate [periplasm] + 2 H+ [periplasm]
   Genes: slr1908 or slr1841 or sll1271 or sll1272 or sll0772 or slr0042 or sll1550

15. Manganese (Mn+2) transport via diffusion (extracellular to periplasm) (MNtex)
   Manganese [extracellular space] <-> Manganese [periplasm]
   Genes: slr1908 or slr1841 or sll1271 or sll1272 or sll0772 or slr0042 or sll1550

16. Potassium transport via diffusion (extracellular to periplasm) (Ktex)
   Potassium [extracellular space] <-> Potassium [periplasm]
   Genes: slr1908 or slr1841 or sll1271 or sll1272 or sll0772 or slr0042 or sll1550 or sll0993 or sll0536 or slr5078

17. Zinc (Zn+2) transport via diffusion (extracellular to periplasm) (Zn2tex)
   Zinc [extracellular space] <-> Zinc [periplasm]
   Genes: slr1908 or slr1841 or sll1271 or sll1272 or sll0772 or slr0042 or sll1550

18. Nickel transport via diffusion (extracellular to periplasm) (NI2tex)
   Nickel [extracellular space] <-> Nickel [periplasm]
   Genes: slr1908 or slr1841 or sll1271 or sll1272 or sll0772 or slr0042 or sll1550

19. Cobalt (Co+2) transport via diffusion (extracellular to periplasm) (COBALT2tex)
   Cobalt ion [extracellular space] <-> Cobalt ion [periplasm]
   Genes: slr1908 or slr1841 or sll1271 or sll1272 or sll0772 or slr0042 or sll1550

20. Iron (II) transport via diffusion (extracellular to periplasm) (FE2tex)
   Fe2+ [extracellular space] <-> Fe2+ [periplasm]
   Genes: slr1908 or slr1841 or sll1271 or sll1272 or sll0772 or slr0042 or sll1550

21. Magnesium (Mg+2) transport via diffusion (extracellular to periplasm) (MG2tex)
   Magnesium [extracellular space] <-> Magnesium [periplasm]
   Genes: slr1908 or slr1841 or sll1271 or sll1272 or sll0772 or slr0042 or sll1550

22. Calcium (Ca+2) transport via diffusion (extracellular to periplasm) (CA2tex), EC 3.6.3.8
   Calcium [extracellular space] <-> Calcium [periplasm]
   Genes: slr1908 or slr1841 or sll1271 or sll1272 or sll0772 or slr0042 or sll1550

23. Copper (Cu+2) transport via diffusion (extracellular to periplasm) (CU2tex)
   Copper [extracellular space] <-> Copper [periplasm]
   Genes: slr1908 or slr1841 or sll1271 or sll1272 or sll0772 or slr0042 or sll1550

24. Molybdate transport via diffusion (extracellular to periplasm) (MOBDtex)
   Molybdate [extracellular space] + 2 H+ [extracellular space] <-> Molybdate [periplasm] + 2 H+ [periplasm]
   Genes: slr1908 or slr1841 or sll1271 or sll1272 or sll0772 or slr0042 or sll1550

25. Iron (III) transport via diffusion (extracellular to periplasm) (FE3tex)
   Fe3+ [extracellular space] <-> Fe3+ [periplasm]
   Genes: slr1908 or slr1841 or sll1271 or sll1272 or sll0772 or slr0042 or sll1550

26. Putrescine transport via diffusion (extracellular to periplasm) (PTRCtex)
   Putrescine [extracellular space] + 2 H+ [periplasm] <-> Putrescine [periplasm] + 2 H+ [extracellular space]
   Genes: slr1908 or slr1841 or sll1271 or sll1272 or sll0772 or slr0042 or sll1550

27. Spermidine transport via diffusion (extracellular to periplasm) (SPMDtex)
   Spermidine [extracellular space] + 3 H+ [periplasm] <-> Spermidine [periplasm] + 3 H+ [extracellular space]
   Genes: slr1908 or slr1841 or sll1271 or sll1272 or sll0772 or slr0042 or sll1550

28. Hydrogen transport via diffusion (extracellular to periplasm) (H2tex)
   Hydrogen [extracellular space] <-> Hydrogen [periplasm]
   Genes: slr1908 or slr1841 or sll1271 or sll1272 or sll0772 or slr0042 or sll1550

29. L-glutamate transport via diffusion (extracellular to periplasm) (GLUtex)
   L-Glutamate [extracellular space] + H+ [extracellular space] <-> L-Glutamate [periplasm] + H+ [periplasm]
   Genes: slr1908 or slr1841 or sll1271 or sll1272 or sll0772 or slr0042 or sll1550

Genes: slr1908, slr1841, sll1271, sll1272, sll0772, slr0042, sll1550, slr2057, sll0993, sll0536, slr5078